Peptide metabolism in Holdemanella biformis DSM 3989
Subsystem of Eubacterium biforme DSM 3989 (cgj-tang/MAMBO_MCMC_run), a genome-scale metabolic model of Holdemanella biformis DSM 3989. It holds 15 reactions and 5 genes.
The model file names no subsystems; reactions are grouped by the subsystem or pathway that their identifiers have in BiGG, VMH, KEGG or MetaCyc, so a group may be only a fragment of its pathway.

1. Hydrolysis of L-alanyl-L-aspartate, EC 3.4.11.23
   L-alanyl-L-aspartate + H2O <=> L-alanine + L-aspartate(1-)  (cytosol)
   Genes: 0000000.0.peg.164 or 0000000.0.peg.180 or 0000000.0.peg.2148 or 0000000.0.peg.287 or 0000000.0.peg.808

2. Hydrolysis of L-alanyl-L-glutamine, EC 3.4.11.23
   L-alanyl-L-glutamine + H2O <=> L-alanine + L-glutamine  (cytosol)
   Genes: 0000000.0.peg.164 or 0000000.0.peg.180 or 0000000.0.peg.2148 or 0000000.0.peg.287 or 0000000.0.peg.808

3. Hydrolysis of L-alanyl-L-glutamate, EC 3.4.11.23
   L-alanyl-L-glutamate + H2O <=> L-alanine + L-glutamate(1-)  (cytosol)
   Genes: 0000000.0.peg.164 or 0000000.0.peg.180 or 0000000.0.peg.2148 or 0000000.0.peg.287 or 0000000.0.peg.808

4. Hydrolysis of L-alanylglycine, EC 3.4.11.23
   L-alanylglycine + H2O <=> L-alanine + Glycine  (cytosol)
   Genes: 0000000.0.peg.164 or 0000000.0.peg.180 or 0000000.0.peg.2148 or 0000000.0.peg.287 or 0000000.0.peg.808

5. Hydrolysis of L-alanyl-L-histidine, EC 3.4.11.23
   L-alanyl-L-histidine + H2O <=> L-alanine + L-histidine  (cytosol)
   Genes: 0000000.0.peg.164 or 0000000.0.peg.180 or 0000000.0.peg.2148 or 0000000.0.peg.287 or 0000000.0.peg.808

6. Hydrolysis of L-alanyl-L-leucine, EC 3.4.11.23
   L-alanyl-L-leucine + H2O <=> L-alanine + L-leucine  (cytosol)
   Genes: 0000000.0.peg.164 or 0000000.0.peg.180 or 0000000.0.peg.2148 or 0000000.0.peg.287 or 0000000.0.peg.808

7. Hydrolysis of L-alanyl-L-threonine, EC 3.4.11.23
   L-alanyl-L-threonine + H2O <=> L-alanine + L-threonine  (cytosol)
   Genes: 0000000.0.peg.164 or 0000000.0.peg.180 or 0000000.0.peg.2148 or 0000000.0.peg.287 or 0000000.0.peg.808

8. Hydrolysis of L-methionyl-L-alanine, EC 3.4.11.23
   H2O + L-methionyl-L-alanine <=> L-alanine + L-methionine  (cytosol)
   Genes: 0000000.0.peg.164 or 0000000.0.peg.180 or 0000000.0.peg.2148 or 0000000.0.peg.287 or 0000000.0.peg.808

9. Hydrolysis of Glycyl-L-methionine, EC 3.4.11.23
   Glycyl-L-methionine + H2O <=> Glycine + L-methionine  (cytosol)
   Genes: 0000000.0.peg.164 or 0000000.0.peg.180 or 0000000.0.peg.2148 or 0000000.0.peg.287 or 0000000.0.peg.808

10. Hydrolysis of Glycyl-L-asparagine, EC 3.4.11.23
   Glycyl-L-asparagine + H2O <=> L-asparagine + Glycine  (cytosol)
   Genes: 0000000.0.peg.164 or 0000000.0.peg.180 or 0000000.0.peg.2148 or 0000000.0.peg.287 or 0000000.0.peg.808

11. Hydrolysis of Glycyl-L-aspartate, EC 3.4.11.23
   Glycyl-L-aspartate + H2O <=> L-aspartate(1-) + Glycine  (cytosol)
   Genes: 0000000.0.peg.164 or 0000000.0.peg.180 or 0000000.0.peg.2148 or 0000000.0.peg.287 or 0000000.0.peg.808

12. Hydrolysis of Glycyl-L-glutamine, EC 3.4.11.23
   Glycyl-L-glutamine + H2O <=> L-glutamine + Glycine  (cytosol)
   Genes: 0000000.0.peg.164 or 0000000.0.peg.180 or 0000000.0.peg.2148 or 0000000.0.peg.287 or 0000000.0.peg.808

13. Hydrolysis of Glycyl-L-glutamate, EC 3.4.11.23
   Glycyl-L-glutamate + H2O <=> L-glutamate(1-) + Glycine  (cytosol)
   Genes: 0000000.0.peg.164 or 0000000.0.peg.180 or 0000000.0.peg.2148 or 0000000.0.peg.287 or 0000000.0.peg.808

14. Hydrolysis of Glycyl-L-tyrosine, EC 3.4.11.23
   Glycyl-L-tyrosine + H2O <=> Glycine + L-tyrosine  (cytosol)
   Genes: 0000000.0.peg.164 or 0000000.0.peg.180 or 0000000.0.peg.2148 or 0000000.0.peg.287 or 0000000.0.peg.808

15. Gly-Cys aminopeptidase
   Gly-Cys + H2O => L-cysteine + Glycine  (cytosol)
   Genes: 0000000.0.peg.164 or 0000000.0.peg.180 or 0000000.0.peg.2148 or 0000000.0.peg.287 or 0000000.0.peg.808